Glycerophospholipid metabolism - Halomonas sp. DN3
KEGG pathway hadn00564
Organism: Halomonas sp. DN3 (Prokaryotes > Bacteria > other Gammaproteobacteria > Halomonas)
The steps and any description are KEGG's general ones. This genome's genes are matched to them by orthology.
Only part of this genome's gene assignments is listed here.
Class: Metabolism > Lipid metabolism

[Phosphatidylethanolamine (PE) biosynthesis, PA => PS => PE (module M00093, complete in this genome)]
1) Phosphatidate => CDP-diacylglycerol. Reaction R01799.
2) CDP-diacylglycerol => Phosphatidylserine. CDP-diacylglycerol + L-Serine <=> CMP + Phosphatidylserine (R01800, EC 2.7.8.8). Catalysed by CDP-diacylglycerol---serine O-phosphatidyltransferase: pssA (NKF27_17760).
3) Phosphatidylserine => Phosphatidylethanolamine. Phosphatidylserine <=> Phosphatidylethanolamine + CO2 (R02055, EC 4.1.1.65). Catalysed by phosphatidylserine decarboxylase: asd (NKF27_04910).

[Further reactions]
  sn-Glycerol 3-phosphate => 1-Acyl-sn-glycerol 3-phosphate. sn-Glycerol 3-phosphate + Acyl-CoA <=> 1-Acyl-sn-glycerol 3-phosphate + CoA (R00851, EC 2.3.1.15). Catalysed by glycerol-3-phosphate O-acyltransferase: plsB (NKF27_16285).
  CDP-diacylglycerol => Phosphatidylglycerophosphate. CDP-diacylglycerol + sn-Glycerol 3-phosphate <=> CMP + Phosphatidylglycerophosphate (R01801, EC 2.7.8.5). Catalysed by CDP-diacylglycerol---glycerol-3-phosphate 3-phosphatidyltransferase: pgsA (NKF27_11155).

[Modules complete in this genome]
  Phosphatidylethanolamine (PE) biosynthesis, PA => PS => PE (M00093)
